Galactose metabolism - Halorubrum sp. CBA1229
KEGG pathway halq00052
Organism: Halorubrum sp. CBA1229 (Prokaryotes > Archaea > Methanobacteriota > Halorubrum)
The steps and any description are KEGG's general ones. This genome's genes are matched to them by orthology.
Class: Metabolism > Carbohydrate metabolism

Reactions:
UDP-alpha-D-galactose <=> UDP-glucose. UDP-glucose <=> UDP-alpha-D-galactose (R00291, EC 5.1.3.2). Catalysed by UDP-glucose 4-epimerase: Hrr1229_001300, Hrr1229_001640, Hrr1229_006075.
D-Galactonate => 2-Dehydro-3-deoxy-D-galactonate. D-Galactonate <=> 2-Dehydro-3-deoxy-D-galactonate + H2O (R03033, EC 4.2.1.140, 4.2.1.6). Catalysed by galactonate dehydratase: dgoD (Hrr1229_010855); gluconate/galactonate dehydratase: Hrr1229_007680, Hrr1229_014835.
2-Dehydro-3-deoxy-6-phospho-D-galactonate => D-Glyceraldehyde 3-phosphate. 2-Dehydro-3-deoxy-6-phospho-D-galactonate <=> Pyruvate + D-Glyceraldehyde 3-phosphate (R01064, EC 4.1.2.55). Catalysed by 2-dehydro-3-deoxy-phosphogluconate/2-dehydro-3-deoxy-6-phosphogalactonate aldolase: eda (Hrr1229_006170), Hrr1229_010850.
alpha-D-Glucose <=> alpha-D-Glucose 6-phosphate. ATP + alpha-D-Glucose <=> ADP + alpha-D-Glucose 6-phosphate (R01786, EC 2.7.1.2). Catalysed by glucokinase: Hrr1229_006695.
Sucrose => D-Glucose + D-Fructose. Sucrose + H2O <=> D-Fructose + D-Glucose (R00801, EC 3.2.1.26). Catalysed by beta-fructofuranosidase: Hrr1229_008420.
Raffinose => Melibiose. Raffinose + H2O <=> Melibiose + D-Fructose (R02410, EC 3.2.1.26). Catalysed by beta-fructofuranosidase: Hrr1229_008420.
Stachyose => D-Gal alpha 1->6D-Gal alpha 1->6D-Glucose. Stachyose + H2O <=> D-Gal alpha 1->6D-Gal alpha 1->6D-Glucose + D-Fructose (R03635, EC 3.2.1.26). Catalysed by beta-fructofuranosidase: Hrr1229_008420.
D-Glucose 1-phosphate <=> alpha-D-Glucose 6-phosphate (R00959, EC 5.4.2.2). Catalysed by phosphomannomutase / phosphoglucomutase: glmM (Hrr1229_009430).

Other genes on the map:
Hrr1229_004095: sugar kinase [K28886; EC 2.7.1.178, 2.7.1.58]

Modules complete in this genome:
Galactonate degradation, De Ley-Doudoroff pathway, galactonate => glycerate-3P (M00552)
